AGORA2 Streptococcus mutans TCI 256: Nucleotide sugar metabolism
Organism: Streptococcus mutans TCI 256
4 reactions and 8 genes.

1. CDP-3,6-dideoxy-D-glucose 2-epimerase (DDOGE)
   CDP-3,6-dideoxy-D-glucose <=> CDP-3,6-dideoxy-D-mannose  (cytosol)
   Genes: wecB [WP_002263104.1] or KAU_RS0106430

2. Glucose-1-Phosphate Thymidylyltransferase (G1PTT), EC 2.7.7.24
   dTTP + D-Glucose 1-phosphate + H+ => dTDP-glucose(2-) + Diphosphate  (cytosol)
   Genes: KAU_RS0106530 or rfbA [WP_002263084.1]
   MetaNetX MNXR69063

3. DTDPglucose 4, 6-Dehydratase (TDPGDH), EC 4.2.1.46
   dTDP-glucose(2-) => dTDP-4-dehydro-6-deoxy-alpha-D-glucose(2-) + H2O  (cytosol)
   Genes: KAU_RS0106515 or WP_002289338.1
   MetaNetX MNXR5009

4. ATP:D-ribose-5-phosphate 1-phosphotransferase (R5PPT)
   ATP + alpha-D-Ribose 5-phosphate <=> ADP + H+ + D-Ribose 1,5-bisphosphate  (cytosol)
   Genes: I6L88_RS03990 [WP_002264272.1] or KAU_RS0104935